One subsystem of 1950536.0 (lanl/friendlyNets), a genome-scale metabolic model of Bacteroidales bacterium UBA4070: 16 reactions and 7 genes.
The model file names no subsystems; reactions are grouped by the subsystem or pathway that their identifiers have in BiGG, VMH, KEGG or MetaCyc, so a group may be only a fragment of its pathway.

- 2 NADPH + 2 H+ + HMG-CoA -> Mevalonic acid + 2 NADP + CoA in the cytosol. (R)-Mevalonate:NADP+ oxidoreductase (CoA acylating) (EC 1.1.1.34), encoded by MDA3822114.1.
- 5-diphosphomevalonate + ATP -> ADP + Phosphate + CO2 + Isopentenyldiphosphate in the cytosol. ATP:(R)-5-diphosphomevalonate carboxy-lyase (adding ATP; isopentenyl-diphosphate-forming) (EC 4.1.1.33), encoded by MDA3822112.1.
- Isopentenyldiphosphate + Farnesyldiphosphate -> Geranylgeranyl diphosphate + PPi + H+ in the cytosol. trans,trans-Farnesyl-diphosphate:isopentenyl-diphosphate farnesyltranstransferase (EC 2.5.1.29), encoded by MDA3824179.1.
- Isopentenyldiphosphate -> DMAPP in the cytosol. Isopentenyl-diphosphate delta3-delta2-isomerase (EC 5.3.3.2), no gene assigned.
- Isopentenyldiphosphate + DMAPP -> Geranyldiphosphate + PPi + H+ in the cytosol. Dimethylallyl-diphosphate:isopentenyl-diphosphate (EC 2.5.1.1), no gene assigned.
- Isopentenyldiphosphate + Geranyldiphosphate -> PPi + H+ + Farnesyldiphosphate in the cytosol. Geranyl-diphosphate:isopentenyl-diphosphate geranyltrans-transferase (EC 2.5.1.10), no gene assigned.
- 4 Isopentenyldiphosphate + Farnesyldiphosphate -> 4 PPi + 4 H+ + all-trans-Heptaprenyl diphosphate in the cytosol. (2E,6E)-farnesyl-diphosphate:isopentenyl-diphosphate farnesyltranstransferase (adding 4 isopentenyl units) (EC 2.5.1.30), no gene assigned.
- 7 Isopentenyldiphosphate + trans,trans,cis-Geranylgeranyl diphosphate -> 7 PPi + 7 H+ + Bactoprenyl diphosphate in the cytosol. (2E,6E)-farnesyl-diphosphate:isopentenyl-diphosphate cistransferase (adding 8 isopentenyl units) (EC 2.5.1.31), no gene assigned.
- NADPH + H+ + 1-deoxy-D-xylulose5-phosphate -> NADP + 2-C-methyl-D-erythritol4-phosphate in the cytosol. 1-Deoxy-D-xylulose-5-phosphate isomeroreductase (EC 1.1.1.267), no gene assigned.
- 2-C-methyl-D-erythritol4-phosphate + CTP -> PPi + 4--cytidine5-diphospho-2-C-methyl-D-erythritol in the cytosol. CTP: 2-C-Methyl-D-erythritol 4-phosphate cytidylyltransferase (EC 2.7.7.60), encoded by MDA3821075.1.
- 4--cytidine5-diphospho-2-C-methyl-D-erythritol + ATP -> ADP + H+ + 2-phospho-4--cytidine5-diphospho-2-C-methyl-D-erythritol in the cytosol. ATP:4-(Cytidine 5'-diphospho)-2-C-methyl-D-erythritol 2-phosphotransferase (EC 2.7.1.148), encoded by MDA3823134.1.
- 2-phospho-4--cytidine5-diphospho-2-C-methyl-D-erythritol <-> 2-C-methyl-D-erythritol2-4-cyclodiphosphate + CMP in the cytosol. 2-Phospho-4-(cytidine 5'-diphospho)-2-C-methyl-D-erythritol CMP-lyase (cyclizing) (EC 4.6.1.12), encoded by MDA3823825.1.
- 2 H+ + 2-C-methyl-D-erythritol2-4-cyclodiphosphate + 2 Reducedferredoxin -> H2O + 1-Hydroxy-2-methyl-2-butenyl 4-diphosphate + 2 Oxidizedferredoxin in the cytosol. (E)-4-hydroxy-3-methylbut-2-en-1-yl-diphosphate:oxidized ferredoxinoxidoreductase (hydrating) (EC 1.17.7.1), no gene assigned.
- 1-Hydroxy-2-methyl-2-butenyl 4-diphosphate + NADH + H+ -> DMAPP + H2O + NAD in the cytosol. 1-hydroxy-2-methyl-2-(E)-butenyl 4-diphosphate reductase (dmpp) (EC 1.17.1.2), encoded by MDA3823721.1.
- NADPH + H+ + 1-Hydroxy-2-methyl-2-butenyl 4-diphosphate -> H2O + NADP + Isopentenyldiphosphate in the cytosol. isopentenyl-diphosphate:NAD(P)+ oxidoreductase (EC 1.17.1.2), encoded by MDA3823721.1.
- ATP + H+ + Isopentenyl phosphate -> ADP + Isopentenyldiphosphate in the cytosol. isopentenyl phosphate kinase (EC 2.7.4.-, 2.7.4.26), no gene assigned.

Subsystem: Terpenoid backbone biosynthesis